Glycine, serine, alanine, and threonine metabolism in Neisseria lactamica 020 06
Subsystem of EMBL GEMs Neisseria lactamica 020 06, a genome-scale metabolic model of Neisseria lactamica 020 06. It holds 3 reactions and 2 genes.
The model file names no subsystems; reactions are grouped by the subsystem or pathway that their identifiers have in BiGG, VMH, KEGG or MetaCyc, so a group may be only a fragment of its pathway.

1. HSDx, EC 1.1.1.3
   L-Homoserine + NAD+ <=> L-Aspartate 4-semialdehyde + H+ + NADH  (cytosol)
   Genes: WP_013448916.1

2. L-allo-Threonine Aldolase, EC 4.1.2.5
   L-Allo-threonine => Acetaldehyde + Glycine  (cytosol)
   Genes: WP_013448846.1

3. Threonine aldolase, EC 4.1.2.5
   L-Threonine => Acetaldehyde + Glycine  (cytosol)
   Genes: WP_013448846.1

Genes: WP_013448916.1, WP_013448846.1